SRR9220570.asm1 (Gibbons-Lab/2021_microbiome_course_data): Lipids
Organism: an organism or community that the file does not name
4 reactions and 2 genes.
The model file names no subsystems; reactions are grouped by the subsystem or pathway that their identifiers have in BiGG, VMH, KEGG or MetaCyc, so a group may be only a fragment of its pathway.

reaction | equation | compartment | EC | gene rule | PMID
ECOAH2c: Enoyl CoA hydratase  bacterial | 2-Methylprop-2-enoyl-CoA + H2O + H+ ⇌ S 3 Hydroxyisobutyryl CoA C25H38N7O18P3S | cytosol | 4.2.1.17 | - | -
HACD1_1: 3 hydroxyacyl CoA dehydrogenase  acetoacetyl CoA | Acetoacetyl-CoA + H+ + NADH ⇌ S 3 Hydroxybutyryl CoA + NAD+ | cytosol | 1.1.1.35 | k141_29_239 | -
HACOADr: 3 hydroxyacyl CoA dehydrogenase | 3-Hydroxy-2-methylpropanoate + NAD+ → H+ + S Methylmalonate semialdehyde + NADH | cytosol | - | k141_29_239 | -
KAS2: B-ketoacyl synthetase (n-C14:0) | Acetyl-CoA + 17 H+ + 6 Malonyl CoA + 12 NADPH → 6 CO2 + 7 CoA + 5 H2O + 12 NADP+ + Tetradecanoate (n-C14:0) | cytosol | 2.3.1.41 | k141_29_317 | -

Genes: k141_29_239, k141_29_317